# Cardiolipin Biosynthesis CL(i-12:0/a-17:0/a-17:0/a-15:0) (SMP0050147, PW051055)

Organism: Homo sapiens
Category: Disease

## Reactions and transport
1. NADH + Dihydroxyacetone phosphate + Hydrogen Ion => NAD + Glycerol 3-phosphate; catalysed by Glycerol-3-phosphate dehydrogenase [NAD(+)], cytoplasmic (GPD1)
2. Isododecanoyl-CoA + Glycerol 3-phosphate => Coenzyme A + LPA(i-12:0/0:0); catalysed by Glycerol-3-phosphate acyltransferase 1, mitochondrial (GPAM)
3. LPA(i-12:0/0:0) + Anteisoheptadecanoyl-CoA => Coenzyme A + PA(i-12:0/a-17:0); catalysed by 1-acyl-sn-glycerol-3-phosphate acyltransferase epsilon (AGPAT5)
4. Cytidine triphosphate + PA(i-12:0/a-17:0) => CDP-DG(i-12:0/a-17:0) + Pyrophosphate; catalysed by Phosphatidate cytidylyltransferase 2 (CDS2); EC 2.7.7.41
5. CDP-DG(i-12:0/a-17:0) + Glycerol 3-phosphate => Cytidine monophosphate + PGP(i-12:0/a-17:0); catalysed by CDP-diacylglycerol--glycerol-3-phosphate 3-phosphatidyltransferase, mitochondrial (PGS1); EC 2.7.8.5
6. Water + PGP(i-12:0/a-17:0) => Phosphate + PG(i-12:0/a-17:0); catalysed by Phosphatidylglycerophosphatase and protein-tyrosine phosphatase 1 (PTPMT1)
7. CDP-DG(a-17:0/a-15:0) + PG(i-12:0/a-17:0) => Cytidine monophosphate + CL(i-12:0/a-17:0/a-17:0/a-15:0); catalysed by Cardiolipin synthase (CRLS1)

## Linked pathways
Glycolysis via Dihydroxyacetone phosphate

## Proteins
Phosphatidate cytidylyltransferase 2 (CDS2, O95674); Cardiolipin synthase (CRLS1, Q9UJA2); CDP-diacylglycerol--glycerol-3-phosphate 3-phosphatidyltransferase, mitochondrial (PGS1, Q32NB8); Glycerol-3-phosphate acyltransferase 1, mitochondrial (GPAM, Q9HCL2); Glycerol-3-phosphate dehydrogenase [NAD(+)], cytoplasmic (GPD1, P21695); Phosphatidylglycerophosphatase and protein-tyrosine phosphatase 1 (PTPMT1, Q8WUK0); 1-acyl-sn-glycerol-3-phosphate acyltransferase epsilon (AGPAT5, Q9NUQ2)

## Metabolites
Anteisoheptadecanoyl-CoA; CDP-DG(a-17:0/a-15:0); CDP-DG(i-12:0/a-17:0); CL(i-12:0/a-17:0/a-17:0/a-15:0); Coenzyme A; Cytidine monophosphate; Cytidine triphosphate; Dihydroxyacetone phosphate; Glycerol 3-phosphate; Hydrogen Ion; Isododecanoyl-CoA; LPA(i-12:0/0:0); NAD; NADH; PA(i-12:0/a-17:0); PG(i-12:0/a-17:0); PGP(i-12:0/a-17:0); Phosphate; Pyrophosphate; Water

## Summary
Cardiolipin (CL) is an important component of the inner mitochondrial membrane where it constitutes about 20% of the total lipid composition. It is essential for the optimal function of numerous enzymes that are involved in mitochondrial energy metabolism. (Wikipedia) Cardiolipin biosynthesis occurs mainly in the mitochondria, but there also exists an alternative synthesis route for CDP-diacylglycerol that takes place in the endoplasmic reticulum. This second route may supplement this pathway. All membrane-localized enzymes are coloured dark green in the image. First, dihydroxyacetone phosphate (or glycerone phosphate) from glycolysis is used by the cytosolic enzyme glycerol-3-phosphate dehydrogenase [NAD(+)] to synthesize sn-glycerol 3-phosphate. Second, the mitochondrial outer membrane enzyme glycerol-3-phosphate acyltransferase esterifies an acyl-group to the sn-1 position of sn-glycerol 3-phosphate to form 1-acyl-sn-glycerol 3-phosphate (lysophosphatidic acid or LPA). Third, the enzyme 1-acyl-sn-glycerol-3-phosphate acyltransferase converts LPA into phosphatidic acid (PA or 1,2-diacyl-sn-glycerol 3-phosphate) by esterifying an acyl-group to the sn-2 position of the glycerol backbone. PA is then transferred to the inner mitochondrial membrane to continue cardiolipin synthesis. Fourth, magnesium-dependent phosphatidate cytidylyltransferase catalyzes the conversion of PA into CDP-diacylglycerol. Fifth, CDP-diacylglycerol--glycerol-3-phosphate 3-phosphatidyltransferase synthesizes phosphatidylglycerophosphate (PGP). Sixth, phosphatidylglycerophosphatase and protein-tyrosine phosphatase dephosphorylates PGP to form phosphatidylglycerol (PG). Last, cardiolipin synthase catalyzes the synthesis of cardiolipin by transferring a phosphatidyl group from a second CDP-diacylglycerol to PG. It requires a divalent metal cation cofactor. Newly synthesized cardiolipins undergo remodeling, a process carried out by the enzyme tafazzin. A mutated tafazzin gene disrupts this post-synthetic remodeling and causes Barth syndrome (BTHS), an X-linked human disease (PMID: 16973164). BTHS patients seem to lack acyl specificity and consequently, many potential cardiolipin species can exist (PMID: 16226238).

## References
PMID 16678169, PMID 21173190, PMID 22409430, PMID 18238778, PMID 16460752, PMID 24549054, PMID 7772607, PMID 14702039, PMID 17974005